One subsystem of 2702.525 (emmamglass/bacterialvaginosis_interactions), a genome-scale metabolic model of Gardnerella vaginalis: 6 reactions and 10 genes.
The model file names no subsystems; reactions are grouped by the subsystem or pathway that their identifiers have in BiGG, VMH, KEGG or MetaCyc, so a group may be only a fragment of its pathway.
The model names genes by KEGG entries, such as gvh:HMPREF9231_0222. These are probably homologs, not this organism's own genes.

- Phenylpyruvate + L-Glutamate <=> L-Phenylalanine + 2-Oxoglutarate in the cytosol. Phenylalanine Transaminase (EC 2.6.1.1, 2.6.1.5, 2.6.1.57), encoded by gvh:HMPREF9231_0222 or gvh:HMPREF9231_1230.
- 2-Phenylacetamide + H2O + H+ <=> PACT + NH3 in the cytosol. 2-phenylacetamide amidohydrolase (EC 3.5.1.4), encoded by lagg:B0E33_10030 or vei:Veis_0353.
- ATP + CoA + PACT => Phenylacetyl-CoA + PPi + AMP + 2 H+ in the cytosol. Phenylacetate-Coa Ligase (EC 6.2.1.30), encoded by dov:DSCO28_35770 or dalk:DSCA_28400 or dwd:DSCW_47150.
- Phenylpyruvate <=> enol-Phenylpyruvate in the cytosol. Phenylpyruvate keto-enol-isomerase (EC 5.3.2.1), encoded by nop:Nos7524_1812.
- Acetaldehyde + NAD + CoA <=> NADH + Acetyl-CoA + H+ in the cytosol. Acetaldehyde Dehydrogenase (Acetylating) (EC 1.2.1.10), encoded by gvg:HMPREF0421_21285.
- Hippurate + H2O <=> Glycine + Benzoate in the cytosol. N-Benzoylglycine amidohydrolase (EC 3.5.1.32), encoded by spe:Spro_3206.

Genes: gvh:HMPREF9231_0222, gvh:HMPREF9231_1230, lagg:B0E33_10030, vei:Veis_0353, nop:Nos7524_1812, dov:DSCO28_35770, dalk:DSCA_28400, dwd:DSCW_47150, gvg:HMPREF0421_21285, spe:Spro_3206

Subsystem: Phenylalanine metabolism